# MicroRNAs in cancer - Pteropus vampyrus (Indian flying fox)
KEGG pathway pgig05206
Organism: Pteropus vampyrus (Indian flying fox) (Eukaryotes > Animals > Mammals > Chiroptera)
Projected from a reference pathway through KEGG orthologs, so not all of it need apply to this organism.
Class: Human Diseases > Cancer: overview

MicroRNA (miRNA) is a cluster of small non-encoding RNA molecules of 21 - 23 nucleotides in length, which controls gene expression post-transcriptionally either via the degradation of target mRNAs or the inhibition of protein translation. Using high-throughput profiling, dysregulation of miRNAs has been widely observed in different stages of cancer. The upregulation (overexpression) of specific miRNAs could lead to the repression of tumor suppressor gene expression, and conversely the downregulation of specific miRNAs could result in an increase of oncogene expression; both these situations induce subsequent malignant effects on cell proliferation, differentiation, and apoptosis that lead to tumor growth and progress. The miRNA signatures of cancer observed in various studies differ significantly. These inconsistencies occur due to the differences in the study populations and methodologies used. This pathway map shows the summarized results from various studies in 9 cancers, each of which is presented in a review article.

## Genes
WNT3 (120589261): proto-oncogene Wnt-3 [K00312]
WNT3A (120616644): protein Wnt-3a [K00312]
HMOX1 (120614886): heme oxygenase 1 [K00510; EC 1.14.14.18]
DNMT1 (120610887): DNA (cytosine-5)-methyltransferase 1 isoform X1 [K00558; EC 2.1.1.37]
PIK3CB (120582132): phosphatidylinositol 4,5-bisphosphate 3-kinase catalytic subunit beta isoform isoform X1 [K00922; EC 2.7.1.153]
PIK3CD (120585845): LOW QUALITY PROTEIN: phosphatidylinositol 4,5-bisphosphate 3-kinase catalytic subunit delta isoform [K00922; EC 2.7.1.153]
PIK3CA (120596984): LOW QUALITY PROTEIN: phosphatidylinositol 4,5-bisphosphate 3-kinase catalytic subunit alpha isoform [K00922; EC 2.7.1.153]
PTEN (120609356): phosphatidylinositol 3,4,5-trisphosphate 3-phosphatase and dual-specificity protein phosphatase PTEN isoform X1 [K01110; EC 3.1.3.16, 3.1.3.48, 3.1.3.67]
PLCG1 (120603668): 1-phosphatidylinositol 4,5-bisphosphate phosphodiesterase gamma-1 isoform X1 [K01116; EC 3.1.4.11]
PLAU (120609551): urokinase-type plasminogen activator [K01348; EC 3.4.21.73]
MMP9 (120603391): matrix metalloproteinase-9 [K01403; EC 3.4.24.35]
GLS (120587474): glutaminase kidney isoform, mitochondrial isoform X1 [K01425; EC 3.5.1.2]
GLS2 (120604906): glutaminase liver isoform, mitochondrial isoform X1 [K01425; EC 3.5.1.2]
APC2 (120583698): adenomatous polyposis coli protein 2 isoform X1 [K02085]
APC (120590819): adenomatous polyposis coli protein isoform X1 [K02085]
CDK6 (120615024): cyclin-dependent kinase 6 [K02091; EC 2.7.11.22]
BCL2 (120584396): apoptosis regulator Bcl-2 [K02161]
CASP3 (120618435): caspase-3 isoform X1 [K02187; EC 3.4.22.56]
FZD3 (120613253): frizzled-3 isoform X1 [K02329]
MCL1 (120585206): induced myeloid leukemia cell differentiation protein Mcl-1 [K02539]
NFKB1 (120591230): nuclear factor NF-kappa-B p105 subunit isoform X1 [K02580]
NOTCH1 (120599821): neurogenic locus notch homolog protein 1 [K02599]
PIK3R2 (120606549): phosphatidylinositol 3-kinase regulatory subunit beta [K02649]
PIK3R1 (120608247): phosphatidylinositol 3-kinase regulatory subunit alpha isoform X1 [K02649]
120620206: phosphoinositide-3-kinase regulatory subunit alpha/beta/delta [K02649]
PRKCA (120600384): protein kinase C alpha type [K02677; EC 2.7.11.13]
HRAS (120584662): GTPase HRas isoform X1 [K02833]
SOS2 (120604448): son of sevenless homolog 2 [K03099]
SOS1 (120621751): son of sevenless homolog 1 isoform X1 [K03099]
PDGFA (120615920): platelet-derived growth factor subunit A isoform X1 [K04359]
EGFR (120602477): epidermal growth factor receptor [K04361; EC 2.7.10.1]
PDGFRA (120588066): platelet-derived growth factor receptor alpha isoform X1 [K04363; EC 2.7.10.1]
GRB2 (120600272): growth factor receptor-bound protein 2 [K04364]
RAF1 (120621476): RAF proto-oncogene serine/threonine-protein kinase isoform X1 [K04366; EC 2.7.11.1]
MAP2K1 (120604492): dual specificity mitogen-activated protein kinase kinase 1 isoform X1 [K04368; EC 2.7.12.2]
MAP2K2 (120615382): dual specificity mitogen-activated protein kinase kinase 2 isoform X1 [K04369; EC 2.7.12.2]
MAPK1 (120606851): mitogen-activated protein kinase 1 isoform X1 [K04371; EC 2.7.11.24]
MAPK3 (120620121): LOW QUALITY PROTEIN: mitogen-activated protein kinase 3 [K04371; EC 2.7.11.24]
MYC (120595433): myc proto-oncogene protein [K04377]
STMN1 (120595970): stathmin isoform X1 [K04381]
CRKL (120606834): crk-like protein [K04438]
120609335: C-crk adapter molecule crk [K04438]
120614038: C-crk adapter molecule crk [K04438]
CRK (120621033): adapter molecule crk isoform X1 [K04438]
RPS6KA5 (120619775): ribosomal protein S6 kinase alpha-5 [K04445; EC 2.7.11.1]
TP53 (120589680): cellular tumor antigen p53 isoform X1 [K04451]
MAPK7 (120589838): mitogen-activated protein kinase 7 isoform X1 [K04464; EC 2.7.11.24]
EP300 (120602971): histone acetyltransferase p300 isoform X1 [K04498; EC 2.3.1.48]
120620322: LOW QUALITY PROTEIN: CREB-binding protein [K04498; EC 2.3.1.48]
CCND1 (120584714): G1/S-specific cyclin-D1 [K04503]
RHOA (120582355): transforming protein RhoA [K04513]
ROCK1 (120587763): rho-associated protein kinase 1 isoform X1 [K04514; EC 2.7.11.39]
BMPR2 (120587545): bone morphogenetic protein receptor type-2 [K04671; EC 2.7.11.30]
STAT3 (120611101): signal transducer and activator of transcription 3 isoform X1 [K04692]
SOCS1 (120620390): suppressor of cytokine signaling 1 [K04694]
PIM1 (120597543): serine/threonine-protein kinase pim-1 [K04702; EC 2.7.11.1]
ATM (120619030): serine-protein kinase ATM isoform X1 [K04728; EC 2.7.11.1]
ERBB2 (120611190): receptor tyrosine-protein kinase erbB-2 [K05083; EC 2.7.10.1]
ERBB3 (120604897): receptor tyrosine-protein kinase erbB-3 [K05084; EC 2.7.10.1]
PDGFRB (120581545): platelet-derived growth factor receptor beta isoform X1 [K05089; EC 2.7.10.1]
FGFR3 (120582906): fibroblast growth factor receptor 3 isoform X1 [K05094; EC 2.7.10.1]
MET (120601224): hepatocyte growth factor receptor isoform X1 [K05099; EC 2.7.10.1]
VEGFA (120596132): vascular endothelial growth factor A isoform X1 [K05448]
EFNA2 (120583690): ephrin-A2 [K05462]
EFNA5 (120590791): ephrin-A5 isoform X1 [K05462]
EFNA1 (120592138): ephrin-A1 isoform X1 [K05462]
EFNA3 (120592189): ephrin-A3 isoform X1 [K05462]
EFNA4 (120592258): ephrin-A4 [K05462]
ABCB1 (120615073): ATP-dependent translocase ABCB1 isoform X1 [K05658; EC 7.6.2.2]
ABCC1 (120620516): ATP-binding cassette, subfamily C (CFTR/MRP), member 1 [K05665; EC 7.6.2.3]
PAK4 (120596145): serine/threonine-protein kinase PAK 4 isoform X1 [K05734; EC 2.7.11.1]
RDX (120607120): radixin [K05762]
PLCG2 (120622970): 1-phosphatidylinositol 4,5-bisphosphate phosphodiesterase gamma-2 [K05859; EC 3.1.4.11]
CDC25B (120603442): M-phase inducer phosphatase 2 isoform X1 [K05866; EC 3.1.3.48]
CDC25C (120581351): M-phase inducer phosphatase 3 isoform X1 [K05867; EC 3.1.3.48]
HDAC1 (120581992): histone deacetylase 1 [K06067; EC 3.5.1.98]
HDAC2 (120608742): histone deacetylase 2 [K06067; EC 3.5.1.98]
TNC (120605792): tenascin isoform X1 [K06252]
TNN (120617487): tenascin-N [K06252]
TNR (120617638): tenascin-R [K06252]
TNXB (120618893): LOW QUALITY PROTEIN: tenascin-X [K06252]
CD44 (120605809): CD44 antigen isoform X1 [K06256]
SHC1 (120592211): SHC-transforming protein 1 isoform X1 [K06279]
ITGA5 (120602233): integrin alpha-5 [K06484]
ITGB3 (120589273): integrin beta-3 isoform X1 [K06493]
ABL1 (120602712): tyrosine-protein kinase ABL1 isoform X1 [K06619; EC 2.7.10.2]
E2F3 (120605571): transcription factor E2F3 isoform X1 [K06620]
120617114: cyclin-dependent kinase inhibitor 2A [K06621]
CDKN1B (120613734): cyclin-dependent kinase inhibitor 1B [K06624]
CDKN1A (120597553): cyclin-dependent kinase inhibitor 1 [K06625]
CCNE2 (120605475): G1/S-specific cyclin-E2 isoform X1 [K06626]
CCNE1 (120617212): G1/S-specific cyclin-E1 isoform X1 [K06626]
MDM2 (120605043): E3 ubiquitin-protein ligase Mdm2 [K06643; EC 2.3.2.27]
CDC25A (120582298): M-phase inducer phosphatase 1 isoform X1 [K06645; EC 3.1.3.48]
IRS2 (120605338): insulin receptor substrate 2 isoform X1 [K07187]
MTOR (120585826): serine/threonine-protein kinase mTOR [K07203; EC 2.7.11.1]
RPTOR (120600162): regulatory-associated protein of mTOR isoform X1 [K07204]
IKBKB (120595665): inhibitor of nuclear factor kappa-B kinase subunit beta isoform X1 [K07209; EC 2.7.11.10]
120621764: cytochrome P450 1B1 [K07410; EC 1.14.14.1]
120603843: vitamin D3 24-hydroxylase [K07436; EC 1.14.15.16]
VIM (120614640): vimentin [K07606]
KRAS (120618351): GTPase KRas isoform X1 [K07827]
NRAS (120585069): GTPase NRas isoform X1 [K07828]
MMP16 (120585580): matrix metalloproteinase-16 (membrane-inserted) [K07996; EC 3.4.24.-]
EZR (120611429): ezrin [K08007]
DDIT4 (120609513): DNA damage-inducible transcript 4 protein [K08270]
ST14 (120615649): suppressor of tumorigenicity protein 14 [K08670; EC 3.4.21.109]
HMGA2 (120605026): high mobility group protein HMGI-C isoform X1 [K09283]
HOXD10 (120597066): homrobox protein Hox-D10 [K09295]
ZEB1 (120584116): zinc finger homeobox protein 1 [K09299]
E2F2 (120596256): LOW QUALITY PROTEIN: transcription factor E2F2 [K09389]
120596257: transcription factor E2F2 [K09389]
RASSF1 (120582387): ras association domain-containing protein 1 isoform X1 [K09850]
MDM4 (120617970): protein Mdm4 isoform X1 [K10127]
SERPINB5 (120583125): serpin B5 [K10139]
CCNG1 (120614451): cyclin-G1 [K10145]
TP63 (120592940): tumor protein p63 [K10149]
CCND2 (120607308): G1/S-specific cyclin-D2 isoform X1 [K10151]
UBE2I (120620211): SUMO-conjugating enzyme UBC9 [K10577]
BRCA1 (120611051): breast cancer type 1 susceptibility protein isoform X1 [K10605; EC 2.3.2.27]
HDAC5 (120589201): histone deacetylase 5 isoform X1 [K11406; EC 3.5.1.98]
HDAC4 (120601143): histone deacetylase 4 isoform X1 [K11406; EC 3.5.1.98]
SIRT1 (120609435): NAD-dependent protein deacetylase sirtuin-1 isoform X1 [K11411; EC 2.3.1.286]
EZH2 (120601486): histone-lysine N-methyltransferase EZH2 isoform X1 [K11430; EC 2.1.1.356]
BMI1 (120614668): polycomb complex protein BMI-1 isoform X1 [K11459]
DICER1 (120619660): endoribonuclease Dicer isoform X1 [K11592; EC 3.1.26.-]
PTGS2 (120617547): prostaglandin G/H synthase 2 [K11987; EC 1.14.99.1]
TRIM71 (120586791): tripartite motif-containing protein 71 [K12035; EC 2.3.2.27]
MARCKS (120608736): myristoylated alanine-rich C-kinase substrate [K12561]
HNRNPK (120612947): heterogeneous nuclear ribonucleoprotein K [K12886]
TGFB2 (120619172): transforming growth factor beta-2 proprotein isoform X1 [K13376]
SLC7A1 (120602372): solute carrier family 7 (cationic amino acid transporter), member 1 [K13863]
BAK1 (120597665): bcl-2 homologous antagonist/killer [K14021]
SLC45A3 (120617944): solute carrier family 45, member 3 [K15379]
IRS1 (120597107): insulin receptor substrate 1 [K16172]
BCL2L11 (120610288): bcl-2-like protein 11 isoform X1 [K16341]
THBS1 (120587198): thrombospondin-1 [K16857]
PDCD4 (120609098): programmed cell death protein 4 [K16865]
TIMP3 (120614896): metalloproteinase inhibitor 3 [K16866]
SPRY2 (120621569): protein sprouty homolog 2 [K17383]
PDGFB (120603004): platelet-derived growth factor subunit B isoform X1 [K17386]
KIF23 (120604455): kinesin-like protein KIF23 isoform X1 [K17387]
CDCA5 (120584873): sororin isoform X1 [K17390]
IGF2BP1 (120611270): insulin-like growth factor 2 mRNA-binding protein 1 [K17391]
DNMT3A (120621884): DNA (cytosine-5)-methyltransferase 3A isoform X1 [K17398; EC 2.1.1.37]
ZFPM2 (120595673): zinc finger protein ZFPM2 [K17442]
SHC4 (120622672): SHC-transforming protein 4 [K17449]
E2F1 (120603555): transcription factor E2F1 isoform X1 [K17454]
BMF (120587193): Bcl-2-modifying factor [K17460]
RECK (120598113): reversion-inducing-cysteine-rich protein with kazal motifs [K17461]
PRKCE (120621691): protein kinase C epsilon type [K18050; EC 2.7.11.13]
PRKCB (120584534): protein kinase C beta type isoform X1 [K19662; EC 2.7.11.13]
PRKCG (120616484): protein kinase C gamma type [K19663; EC 2.7.11.13]
120585122: Notch 2 [K20994]
NOTCH3 (120606474): neurogenic locus notch homolog protein 3 [K20995]
NOTCH4 (120618878): neurogenic locus notch homolog protein 4 isoform X1 [K20996]
FSCN1 (120615522): fascin [K23551]
ZEB2 (120596997): zinc finger homeobox protein 2 [K23560]
SOX4 (120605563): transcription factor SOX4 (SOX group C) [K23581]
FOXP1 (120593760): forkhead box protein P1 [K23582]
